A KEGG organism pathway
Organism: Enterobacter sp. DSM 30060 (Prokaryotes > Bacteria > Enterobacteria > Enterobacter)
Projected from a reference pathway through KEGG orthologs, so not all of it need apply to this organism.

## Reactions
Chorismate <=> Isochorismate (R01717, EC 5.4.4.2). Catalysed by isochorismate synthase: entC (HWQ15_14280); menaquinone-specific isochorismate synthase: menF (HWQ15_00780).
Isochorismate => (2S,3S)-2,3-Dihydro-2,3-dihydroxybenzoate. Isochorismate + H2O <=> (2S,3S)-2,3-Dihydro-2,3-dihydroxybenzoate + Pyruvate (R03037, EC 3.3.2.1). Catalysed by bifunctional isochorismate lyase / aryl carrier protein: HWQ15_14290.
(2S,3S)-2,3-Dihydro-2,3-dihydroxybenzoate => 2,3-Dihydroxybenzoate. (2S,3S)-2,3-Dihydro-2,3-dihydroxybenzoate + NAD+ <=> 2,3-Dihydroxybenzoate + NADH + H+ (R01505, EC 1.3.1.28). Catalysed by 2,3-dihydro-2,3-dihydroxybenzoate dehydrogenase: entA (HWQ15_14295).
2,3-Dihydroxybenzoate => Enterochelin. 6 ATP + 3 2,3-Dihydroxybenzoate + 3 L-Serine <=> Enterochelin + 6 AMP + 6 Diphosphate (R07644, EC 6.3.2.14). Catalysed by bifunctional isochorismate lyase / aryl carrier protein: HWQ15_14290; enterobactin synthetase component D / holo-[acyl-carrier protein] synthase: entD (HWQ15_14230); 2,3-dihydroxybenzoate---[aryl-carrier protein] ligase: entE (HWQ15_14285); L-serine---[L-seryl-carrier protein] ligase: entF (HWQ15_14250).

## Other genes on the map
/: holo-[acyl-carrier protein] synthase [EC:6.3.2.14 2.7.8.7]
entH (HWQ15_14300): proofreading thioesterase EntH [K24147]

The pathway described above: Biosynthesis of siderophore group nonribosomal peptides - Enterobacter sp. DSM 30060
KEGG pathway ens01053
Class: Metabolism > Metabolism of terpenoids and polyketides
